One subsystem of Path2Models BMID000000140477, a genome-scale metabolic model of Sphingobium sp. SYK-6: 1 reaction and 1 gene.
The model assigns no subsystems; reactions are grouped by the KEGG pathway of their KEGG reaction, so a group may be only a fragment of its pathway. Arrows are two-way because the pipeline did not curate directions.

1. GDPmannose:dolichyl-phosphate O-beta-D-mannosyltransferase, EC 2.4.1.83
   H(+) + GDP-alpha-D-mannose + Dolichyl phosphate <=> Dolichyl phosphate D-mannose + GDP(2-)  (intracellular)
   Genes: SLG_00690

Subsystem: N-Glycan biosynthesis